Rhodopirellula_europaea_6C_1 (AuReMe/HoloInteract): molybdenum cofactor biosynthesis
Organism: Rhodopirellula europaea 6C
9 reactions and 13 genes.
The model file names no subsystems; reactions are grouped by the subsystem or pathway that their identifiers have in BiGG, VMH, KEGG or MetaCyc, so a group may be only a fragment of its pathway.

- S-adenosyl-L-methionine + GTP + a reduced two electron carrier -> (8S)-3',8-cyclo-7,8-dihydroguanosine 5'-triphosphate + L-methionine + 5'-deoxyadenosine + an oxidized electron carrier + H+ in the cytosol. GTP 8,9-lyase (cyclic pyranopterin monophosphate-forming), encoded by (BSI__Clin_U_DA1__k141_160086_192) or (BSI__Clin_U_DA1__k141_185978_32).
- (8S)-3',8-cyclo-7,8-dihydroguanosine 5'-triphosphate <-> cyclic pyranopterin phosphate + diphosphate in the cytosol. RXN-17809, encoded by (BSI__Clin_U_DA1__k141_44837_166) or (BSI__Clin_U_DA1__k141_56524_30).
- cyclic pyranopterin phosphate + 2 a thiocarboxylated + H2O -> molybdopterin + 2 a small subunit of molybdopterin synthase + 4 H+ in the cytosol. MPT synthase, encoded by (BSI__Clin_U_DA1__k141_189456_187) or (BSI__Clin_U_DA1__k141_189456_186).
- H+ + molybdopterin + ATP <-> molybdopterin adenine dinucleotide + diphosphate in the cytosol. ATP:molybdopterin adenylyltransferase, encoded by BSI__Clin_U_DA1__k141_95184_118.
- molybdopterin adenine dinucleotide + molybdate + H+ <-> MoO2-molybdopterin cofactor + AMP + H2O in the cytosol. Cnx1 (ambiguous), encoded by BSI__Clin_U_DA1__k141_56524_31.
- a small subunit of molybdopterin synthase + ATP + H+ <-> a carboxy-adenylated + diphosphate in the cytosol. ATP:molybdopterin-synthase adenylyltransferase, encoded by BSI__Clin_U_DA1__k141_116922_122.
- L-cysteine + a [TusA]-L-cysteine -> L-alanine + a [TusA sulfur-carrier protein]-S-sulfanyl-L-cysteine in the cytosol. RXN-22700, encoded by (BSI__Clin_U_DA1__k141_132306_23) or (BSI__Clin_U_DA1__k141_136729_38) or (BSI__Clin_U_DA1__k141_95184_220) or (BSI__Clin_U_DA1__k141_192327_104).
- L-cysteine + a [molybdopterin synthase sulfurtransferase]-L-cysteine -> L-alanine + a [molybdopterin synthase sulfurtransferase]-S-sulfanyl-L-cysteine in the cytosol. IscS, encoded by (BSI__Clin_U_DA1__k141_132306_23) or (BSI__Clin_U_DA1__k141_136729_38) or (BSI__Clin_U_DA1__k141_95184_220) or (BSI__Clin_U_DA1__k141_192327_104).
- L-cysteine + a [bis(guanylyl molybdopterin) cofactor chaperone]-L-cysteine -> L-alanine + a [bis(guanylyl molybdopterin) cofactor chaperone]-S-sulfanyl-L-cysteine in the cytosol. IscS, encoded by (BSI__Clin_U_DA1__k141_132306_23) or (BSI__Clin_U_DA1__k141_136729_38) or (BSI__Clin_U_DA1__k141_95184_220) or (BSI__Clin_U_DA1__k141_192327_104).

Genes: BSI__Clin_U_DA1__k141_44837_166, BSI__Clin_U_DA1__k141_56524_30, BSI__Clin_U_DA1__k141_95184_118, BSI__Clin_U_DA1__k141_160086_192, BSI__Clin_U_DA1__k141_185978_32, BSI__Clin_U_DA1__k141_116922_122, BSI__Clin_U_DA1__k141_189456_187, BSI__Clin_U_DA1__k141_189456_186, BSI__Clin_U_DA1__k141_56524_31, BSI__Clin_U_DA1__k141_132306_23, BSI__Clin_U_DA1__k141_136729_38, BSI__Clin_U_DA1__k141_95184_220, BSI__Clin_U_DA1__k141_192327_104